KBase model GCF_000225465.1, a genome-scale metabolic model of Buchnera aphidicola str. Ua (Uroleucon ambrosiae): subsystems with one or two reactions
The model file names no subsystems; reactions are grouped by the subsystem or pathway that their identifiers have in BiGG, VMH, KEGG or MetaCyc, so a group may be only a fragment of its pathway.

1. Sulfate adenyltransferase
   H2O + ATP + GTP + Sulfate <-> Phosphate + PPi + GDP + H+ + APS  (cytosol)
   Genes: BUAMB_RS02000 and BUAMB_RS01995
2. O3-acetyl-L-serine:thiosulfate 2-amino-2-carboxyethyltransferase (reducing, L-cysteine-forming), EC 2.5.1.47, 2.5.1.49
   H2S2O3 + O-Acetyl-L-serine + trdrd -> Acetate + H+ + Sulfite + L-Cysteine + trdox  (cytosol)
   Genes: BUAMB_RS00315
Subsystem: Cysteine Metabolism

1. ATP:D-fructose-6-phosphate 1-phosphotransferase, EC 2.7.1.11
   ATP + D-fructose-6-phosphate <-> ADP + H+ + D-fructose-1,6-bisphosphate  (cytosol)
   Genes: BUAMB_RS01430
2. D-fructose-1,6-bisphosphate D-glyceraldehyde-3-phosphate-lyase (glycerone-phosphate-forming), EC 4.1.2.13
   D-fructose-1,6-bisphosphate <-> Glycerone-phosphate + Glyceraldehyde3-phosphate  (cytosol)
   Genes: BUAMB_RS02130
Subsystem: Methane metabolism

1. diphosphate phosphohydrolase, EC 3.6.1.1
   H2O + PPi -> 2 Phosphate + H+  (cytosol)
   Genes: BUAMB_RS00420
Subsystem: (aminomethyl)phosphonate degradation

1. ATP:acetate phosphotransferase, EC 2.7.2.1, 2.7.2.15
   ATP + Acetate <-> ADP + Acetylphosphate  (cytosol)
   Genes: BUAMB_RS00825
2. acetyl-CoA:phosphate acetyltransferase, EC 2.3.1.8
   Phosphate + Acetyl-CoA <-> CoA + Acetylphosphate  (cytosol)
   Genes: BUAMB_RS00830
Subsystem: Taurine and hypotaurine metabolism

1. H2Ot5
   H2O [cytosol] -> H2O [extracellular space]
Subsystem: Transport, Vacuolar

1. 1D-myo-Inositol 1-phosphate phosphohydrolase, EC 3.1.3.25
   H2O + Inositol 1-phosphate -> Phosphate + L-Inositol  (cytosol)
   Genes: BUAMB_RS01330
2. 1D-myo-Inositol 4-phosphate phosphohydrolase, EC 3.1.3.25
   H2O + Inositol 4-phosphate -> Phosphate + L-Inositol  (cytosol)
   Genes: BUAMB_RS01330
Subsystem: Inositol phosphate metabolism

1. glycerol transport in/out via diffusion reversible
   Glycerol [cytosol] <-> Glycerol [extracellular space]
   Genes: BUAMB_RS01435
Subsystem: glycerol degradation I

1. Sedoheptulose 1,7-bisphosphate D-glyceraldehyde-3-phosphate-lyase, EC 4.1.2.-, 4.1.2.13
   Sedoheptulose 1,7-bisphosphate <-> Glycerone-phosphate + D-Erythrose4-phosphate  (cytosol)
   Genes: BUAMB_RS02130
2. D-Fructose 6-phosphate:D-glyceraldehyde-3-phosphate glycolaldehyde transferase, EC 2.2.1.1
   D-fructose-6-phosphate + Glyceraldehyde3-phosphate <-> D-Xylulose5-phosphate + D-Erythrose4-phosphate  (cytosol)
   Genes: BUAMB_RS00450
Subsystem: Carbon fixation in photosynthetic organisms

1. zinc transport via ABC system, EC 3.A.1.15.-, 7.2.2.s
   H2O [cytosol] + ATP [cytosol] + Zn2+ [extracellular space] -> ADP [cytosol] + Phosphate [cytosol] + Zn2+ [cytosol] + H+ [cytosol]
   Genes: BUAMB_RS01490 and BUAMB_RS01485
2. ATP phosphohydrolase (ferric-ion-transporting), EC 3.6.3.30, 7.2.2.e
   H2O [cytosol] + ATP [cytosol] + fe3 [extracellular space] -> ADP [cytosol] + Phosphate [cytosol] + H+ [cytosol] + fe3 [cytosol]
Subsystem: Inorganic Ion Transport and Metabolism

1. ATP:D-tagatose-6-phosphate 1-phosphotransferase, EC 2.7.1.11, 2.7.1.144, 2.7.1.56
   ATP + D-Tagatose 6-phosphate <-> ADP + H+ + D-Tagatose 1,6-biphosphate  (cytosol)
   Genes: BUAMB_RS01430
Subsystem: Galactose metabolism

1. Superoxide:superoxide oxidoreductase, EC 1.15.1.1
   2 H+ + 2 O2- -> O2 + H2O2  (cytosol)
   Genes: BUAMB_RS00890
Subsystem: superoxide radicals degradation

1. 6-Amino-2-oxohexanoate cyclation
   2-Oxo-6-aminocaproate -> H2O + H+ + delta1-Piperideine-2-carboxylate  (cytosol)
Subsystem: Lysine degradation

1. NADH dehydrogenase (ubiquinone-8 & 3.5 protons), EC 1.6.5.3
   NADH [cytosol] + 4.5 H+ [cytosol] + Ubiquinone-8 [cytosol] <-> NAD [cytosol] + 3.5 H+ [extracellular space] + Ubiquinol-8 [cytosol]
   Genes: BUAMB_RS00750 and BUAMB_RS00755 and BUAMB_RS00765 and BUAMB_RS00770 and BUAMB_RS00720 and BUAMB_RS00775 and BUAMB_RS00740 and BUAMB_RS00745 and BUAMB_RS00725 and BUAMB_RS00730 and BUAMB_RS00735 and BUAMB_RS00760 and BUAMB_RS00715
Subsystem: Oxidoreduction of electron transfer metabolites

1. Farnesyl diphosphate:Isopentenyl diphosphate farnesyl cistransferase, EC 2.5.1.-
   Isopentenyldiphosphate + Farnesyldiphosphate -> PPi + H+ + trans,trans,cis-Geranylgeranyl diphosphate  (cytosol)
   Genes: BUAMB_RS01095
Subsystem: rubber biosynthesis

1. propanoyl-CoA:phosphate propanoyltransferase, EC 2.3.1.-, 2.3.1.222, 2.3.1.8
   Phosphate + Propionyl-CoA <-> CoA + Propionyl phosphate  (cytosol)
   Genes: BUAMB_RS00830
2. ATP:propanoate phosphotransferase, EC 2.7.2.1, 2.7.2.15
   ATP + Propionate <-> ADP + Propionyl phosphate  (cytosol)
   Genes: BUAMB_RS00825
Subsystem: Propanoate metabolism

1. D-Fructose 1-phosphate D-glyceraldehyde-3-phosphate-lyase, EC 4.1.2.13
   D-fructose-1-phosphate <-> Glycerone-phosphate + D-Glyceraldehyde  (cytosol)
   Genes: BUAMB_RS02130
Subsystem: Fructose and mannose metabolism

1. rxn11040, EC 1.1.1.343, 1.1.1.44
   NAD + 6-Phospho-D-gluconate <-> NADH + CO2 + D-Ribulose5-phosphate  (cytosol)
   Genes: BUAMB_RS00515
Subsystem: heterolactic fermentation

1. F(1)-ATPase, EC 3.6.3.14, 7.1.2.2
   ADP [cytosol] + Phosphate [cytosol] + 4 H+ [extracellular space] <-> H2O [cytosol] + ATP [cytosol] + 3 H+ [cytosol]
   Genes: BUAMB_RS00025 and BUAMB_RS00040 and BUAMB_RS00045 and BUAMB_RS00035 and BUAMB_RS00030
Subsystem: ATP biosynthesis

1. S-Adenosyl-L-methionine:8-amino-7-oxononanoate aminotransferase, EC 2.6.1.62
   S-Adenosyl-L-methionine + 8-Amino-7-oxononanoate <-> 7-8-Diaminononanoate + S-Adenosyl-4-methylthio-2-oxobutanoate  (cytosol)
   Genes: BUAMB_RS01365
2. 7,8-Diaminononanoate:carbon-dioxide cyclo-ligase, EC 6.3.3.3
   ATP + CO2 + 7-8-Diaminononanoate -> ADP + Phosphate + 3 H+ + Dethiobiotin  (cytosol)
   Genes: BUAMB_RS01355
Subsystem: Biotin metabolism

1. S-adenosyl-L-methionine:uroporphyrinogen-III C-methyltransferase, EC 2.1.1.107
   S-Adenosyl-L-methionine + UroporphyrinogenIII <-> S-Adenosyl-homocysteine + H+ + Precorrin 1  (cytosol)
   Genes: BUAMB_RS02005
2. S-adenosyl-L-methionine:precorrin-1 C-methyltransferase, EC 2.1.1.107
   S-Adenosyl-L-methionine + Precorrin 1 <-> S-Adenosyl-homocysteine + Precorrin 2  (cytosol)
   Genes: BUAMB_RS02005
Subsystem: adenosylcobalamin biosynthesis II (aerobic)

1. cytochrome oxidase bd (menaquinol-8: 2 protons)
   0.5 O2 [cytosol] + 2 H+ [cytosol] + Menaquinol 8 [cytosol] -> H2O [cytosol] + 2 H+ [extracellular space] + Menaquinone 8 [cytosol]
   Genes: BUAMB_RS02225 or BUAMB_RS02215 or BUAMB_RS02210 or BUAMB_RS02220
Subsystem: Oxidative Phosphorylation

1. 2-Oxoglutarate dehydrogenase complex, EC 1.2.1.M9, 1.2.4.2, 1.8.1.4
   NAD + CoA + 2-Oxoglutarate <-> NADH + CO2 + Succinyl-CoA  (cytosol)
   Genes: BUAMB_RS01415 or BUAMB_RS01420
Subsystem: superpathway of cytosolic glycolysis (plants), pyruvate dehydrogenase and TCA cycle

1. adenylate kinase (Inorganic triphosphate)
   AMP + Triphosphate <-> ADP + PPi  (cytosol)
   Genes: BUAMB_RS02285
Subsystem: Nucleotide Metabolism

1. Ferredoxin:NADP+ oxidoreductase, EC 1.18.1.2
   NADP + H+ + Reducedferredoxin <-> NADPH + Oxidizedferredoxin  (cytosol)
   Genes: BUAMB_RS02765
Subsystem: Respiration

1. ATP:Sedoheptulose 7-phosphate 1-phosphotransferase, EC 2.7.1.11
   ATP + Sedoheptulose7-phosphate <-> ADP + H+ + Sedoheptulose 1,7-bisphosphate  (cytosol)
   Genes: BUAMB_RS01430
Subsystem: sedoheptulose bisphosphate bypass

1. D-glucose-6-phosphate:NADP+ 1-oxidoreductase, EC 1.1.1.363, 1.1.1.49
   NADP + D-glucose-6-phosphate <-> NADPH + H+ + 6-phospho-D-glucono-1-5-lactone  (cytosol)
   Genes: BUAMB_RS01500
Subsystem: pentose phosphate pathway (oxidative branch) I

1. L-Phenylalanine:2-oxoglutarate aminotransferase, EC 2.6.1.1, 2.6.1.5, 2.6.1.57
   2-Oxoglutarate + L-Phenylalanine <-> L-Glutamate + Phenylpyruvate  (cytosol)
   Genes: BUAMB_RS00485
Subsystem: Phenylalanine metabolism

1. calcium transport in/out via proton antiporter, EC 2.A.19.-.-
   Ca2+ [extracellular space] + H+ [cytosol] -> Ca2+ [cytosol] + H+ [extracellular space]
Subsystem: Transport, extracellular

1. Fatty acid biosynthesis (n-C18:0)
   8 H2O + 16 NADP + 7 CO2 + 7 ACP + Octadecanoyl-ACP -> 16 NADPH + 15 H+ + Acetoacetyl-ACP + 7 Malonyl-acyl-carrierprotein-  (cytosol)
Subsystem: Fatty acid synthesis

1. alanine racemase, EC 5.1.1.1
   L-Alanine -> D-Alanine  (cytosol)
2. D-AlanineD-Alanine ligase (ADP-forming), EC 6.3.2.4
   ATP + 2 D-Alanine -> ADP + Phosphate + H+ + Ala-Ala  (cytosol)
Subsystem: D-Alanine metabolism

1. 2,5-dioxopentanoate:NADP+ 5-oxidoreductase, EC 1.2.1.26, 1.2.1.3
   H2O + NADP + 2,5-Dioxopentanoate -> NADPH + 2-Oxoglutarate + 2 H+  (cytosol)
Subsystem: Pentose and glucuronate interconversions

1. acyl-CoA:sn-glycerol-3-phosphate 1-O-acyltransferase, EC 2.3.1.15
   Glycerol-3-phosphate + strcoa -> CoA + 1-octadecanoyl-sn-glycerol 3-phosphate  (cytosol)
Subsystem: superpathway of phospholipid biosynthesis I (bacteria)

1. heptosyltransferase I (LPS core synthesis), EC 2.4.-.-
   3 H+ + kdo2-lipid a + ADP-L-glycero-D-manno-heptose -> ADP + heptosyl-kdo2-lipidA  (cytosol)
2. heptosyltransferase II (LPS core synthesis), EC 2.-.-.-
   ADP-L-glycero-D-manno-heptose + heptosyl-kdo2-lipidA -> ADP + heptosyl-heptosyl-kdo2-lipidA  (cytosol)
Subsystem: Lipid A-core biosynthesis (E. coli K-12)

1. isocitrate glyoxylate-lyase (succinate-forming), EC 4.1.3.1
   Isocitrate -> Succinate + Glyoxalate  (cytosol)
Subsystem: Glyoxylate and dicarboxylate metabolism

1. L-Aspartate-4-semialdehyde hydro-lyase (adding pyruvate and cyclizing), EC 4.2.1.52
   Pyruvate + L-Aspartate4-semialdehyde -> 2 H2O + H+ + Dihydrodipicolinate  (cytosol)
Subsystem: L-lysine biosynthesis I

1. L-leucine:NAD+ oxidoreductase(deaminating), EC 1.4.1.9
   NADH + NH3 + H+ + 4MOP -> H2O + NAD + L-Leucine  (cytosol)
2. L-Valine:NAD+ oxidoreductase(deaminating), EC 1.4.1.-, 1.4.1.23, 1.4.1.9
   NADH + NH3 + H+ + 3-Methyl-2-oxobutanoate -> H2O + NAD + L-Valine  (cytosol)
Subsystem: Valine, leucine and isoleucine degradation

1. fumarate reductase, EC 1.3.99.1
   Fumarate + 2-Demethylmenaquinol 8 -> Succinate + 2-Demethylmenaquinone 8  (cytosol)
Subsystem: Citric Acid Cycle

1. trans-hexaprenyltranstransferase, EC 2.5.1.-, 2.5.1.30
   Isopentenyldiphosphate + all-trans-Hexaprenyl diphosphate -> PPi + H+ + all-trans-Heptaprenyl diphosphate  (cytosol)
Subsystem: Teichoic acid biosynthesis

1. Stearoyl-CoA hydrolase, EC 3.1.2.2
   H2O + strcoa -> CoA + H+ + ocdca  (cytosol)
Subsystem: Biosynthesis of unsaturated fatty acids

1. diaminopimelate dehydrogenase
   NADPH + NH3 + 2 H+ + tetrahydrodipicolinate -> NADP + meso-2,6-Diaminopimelate  (cytosol)
Subsystem: Threonine and Lysine Metabolism

1. stearoyl-CoA desaturase (n-C18:0CoA -> n-C18:1CoA)
   2 H2O + NADP + Octadecenoyl-CoA -> NADPH + O2 + 2 H+ + strcoa  (cytosol)
Subsystem: Fatty Acid Metabolism

1. 3-isopropylmalate dehydrogenase
   NAD + 2-Isopropylmalate -> NADH + CO2 + 4MOP  (cytosol)
Subsystem: Valine, leucine, and isoleucine metabolism

1. Fatty acid oxidation (double bond on odd num. carbon), peroxisomal
   6 NADH + 7 Acetyl-CoA + 5 H2O2 + 7 H+ -> 6 H2O + 6 NAD + 5 O2 + 6 CoA + Tetradecenoyl-CoA  (cytosol)
2. Fatty acid oxidation (double bond on odd num. carbon), peroxisomal
   8 NADH + 9 Acetyl-CoA + 7 H2O2 + 9 H+ -> 8 H2O + 8 NAD + 7 O2 + 8 CoA + Octadecenoyl-CoA  (cytosol)
Subsystem: Fatty Acid Degradation

1. 2-dehydro-3-deoxy-L-pentonate glycolaldehyde-lyase (pyruvate-forming), EC 4.1.2.18, 4.1.2.28
   Pyruvate + Glycolaldehyde -> 2-Dehydro-3-deoxy-L-pentonate  (cytosol)
2. 2-Dehydro-3-deoxy-L-arabinonate hydro-lyase, EC 4.2.1.141, 4.2.1.43
   2-Dehydro-3-deoxy-L-pentonate -> H2O + 2,5-Dioxopentanoate  (cytosol)
Subsystem: Ascorbate and aldarate metabolism

1. stearate-[acyl-carrier-protein] ligase, EC 6.2.1.20
   ATP + ocdca + ACP -> PPi + AMP + 2 H+ + Octadecanoyl-ACP  (cytosol)
Subsystem: heptadecane biosynthesis

1. malonyl-[acyl-carrier-protein] carboxy-lyase, EC 2.3.1.-, 2.3.1.41, 4.1.1.-
   CO2 + Acetyl-ACP -> Malonyl-acyl-carrierprotein-  (cytosol)
Subsystem: superpathway of fatty acid biosynthesis initiation (E. coli)

1. fatty-acid-CoA thioesterase (octadecenoate)
   H2O + Octadecenoyl-CoA -> CoA + 2 H+ + octadecenoate  (cytosol)
Subsystem: Cell Envelope Biosynthesis

1. potassium transport out via proton antiport, EC 2.A.37.-.-
   H+ [cytosol] + K+ [extracellular space] -> H+ [extracellular space] + K+ [cytosol]
Subsystem: Channel-type facilitator

1. glycinamide ribonucleotide transformylase, EC 2.1.2.-
   ATP + Formate + GAR -> ADP + Phosphate + H+ + N-Formyl-GAR  (cytosol)
Subsystem: superpathway of purine nucleotides de novo biosynthesis II

1. uricase, EC 1.7.3.3
   CO2 + H2O2 + H+ + Allantoin -> 2 H2O + O2 + Urate  (cytosol)
Subsystem: Nucleotides and nucleic acids

1. 4-methyl-2-oxopentanoate:NAD+ oxidoreductase (CoA-mehtylpropanoylating), EC 1.2.1.25
   NAD + CoA + 4MOP -> NADH + CO2 + Isovaleryl-CoA  (cytosol)
Subsystem: L-leucine degradation I

1. (S)-3-methyl-2-oxopentanoate:NAD+ 2-oxidoreductase (CoA-methylbutanoylating), EC 1.2.1.-, 1.2.1.25
   NAD + CoA + 3MOP -> NADH + CO2 + 2-Methylbutyryl-CoA  (cytosol)
Subsystem: L-isoleucine degradation I

1. D-arabinose-5-phosphate aldose-ketose-isomerase, EC 5.3.1.13
   D-Ribulose5-phosphate -> D-Arabinose5-phosphate  (cytosol)
Subsystem: superpathway of (Kdo)2-lipid A biosynthesis